One subsystem of SRR9220700.asm1 (Gibbons-Lab/2021_microbiome_course_data), a genome-scale metabolic model of an organism or community that the file does not name: 22 reactions and 17 genes.
The model file names no subsystems; reactions are grouped by the subsystem or pathway that their identifiers have in BiGG, VMH, KEGG or MetaCyc, so a group may be only a fragment of its pathway.

- H2O + 2 Phenylacetamide → Ammonium + Phenylacetic acid in the cytosol. Amidase (EC 3.5.1.11, 3.5.1.4), encoded by k141_85_120.
- D-Erythrose 4-phosphate + H2O + Phosphoenolpyruvate → 2-Dehydro-3-deoxy-D-arabino-heptonate 7-phosphate + Phosphate in the cytosol. 3-deoxy-D-arabino-heptulosonate 7-phosphate synthetase (EC 2.5.1.54), encoded by k141_47_52.
- 2-Dehydro-3-deoxy-D-arabino-heptonate 7-phosphate → 3-Dehydroquinate + Phosphate in the cytosol. 3-dehydroquinate synthase (EC 4.2.3.4), encoded by k141_47_51.
- 3-Dehydroquinate → 3-Dehydroshikimate + H2O in the cytosol. 3-dehydroquinate dehydratase, irreversible (EC 4.2.1.10), encoded by k141_33_60 or k141_47_51 or k141_61_48 or k141_77_34.
- 3-Dehydroshikimate + H+ + NADPH ⇌ NADP+ + Shikimate in the cytosol. Shikimate dehydrogenase (EC 1.1.1.25, 1.1.1.282), encoded by k141_47_51 or k141_56_76.
- ATP + Shikimate → ADP + H+ + Shikimate 5-phosphate in the cytosol. Shikimate kinase (EC 2.7.1.71), encoded by k141_47_47 or k141_47_51.
- Phosphoenolpyruvate + Shikimate 5-phosphate ⇌ 5-O-(1-Carboxyvinyl)-3-phosphoshikimate + Phosphate in the cytosol. 3-phosphoshikimate 1-carboxyvinyltransferase (EC 2.5.1.19), encoded by k141_47_48 or k141_47_51.
- 5-O-(1-Carboxyvinyl)-3-phosphoshikimate → Chorismate + Phosphate in the cytosol. Chorismate synthase (EC 4.2.3.5), encoded by k141_47_50.
- Chorismate → Prephenate in the cytosol. Chorismate mutase (EC 5.4.99.5), encoded by k141_47_46 or k141_47_52 or k141_80_85.
- NAD+ + Prephenate → 3-(4-Hydroxyphenyl)pyruvate + CO2 + NADH in the cytosol. Prephenate dehydrogenase (EC 1.3.1.12), encoded by k141_47_48 or k141_47_49.
- 2-Oxoglutarate + L-Tyrosine ⇌ 3-(4-Hydroxyphenyl)pyruvate + L-Glutamate in the cytosol. Tyrosine transaminase (EC 2.6.1.1, 2.6.1.5, 2.6.1.57, 2.6.1.9), encoded by k141_22_12 or k141_37_8 or k141_47_95 or k141_71_6.
- 3-(4-Hydroxyphenyl)pyruvate + L-Glutamate → 2-Oxoglutarate + L-Tyrosine in the cytosol. Tyrosine transaminase  irreversible (EC 2.6.1.1, 2.6.1.5, 2.6.1.57, 2.6.1.9), encoded by k141_37_8.
- 2-Oxoglutarate + L-Phenylalanine ⇌ L-Glutamate + Phenylpyruvate in the cytosol. Phenylalanine transaminase (EC 2.6.1.1, 2.6.1.5, 2.6.1.57, 2.6.1.9), encoded by k141_22_12 or k141_37_8 or k141_47_95 or k141_71_6.
- NADP+ + Prephenate → 3-(4-Hydroxyphenyl)pyruvate + CO2 + NADPH in the cytosol. Prephenate dehydrogenase  NADP (EC 1.3.1.13), encoded by k141_47_49.
- H+ + Prephenate → CO2 + H2O + Phenylpyruvate in the cytosol. Prephenate dehydratase (EC 4.2.1.51, 4.2.1.91), encoded by k141_47_46 or k141_80_85.
- Chorismate + L-Glutamine → Anthranilate + L-Glutamate + H+ + Pyruvate in the cytosol. Anthranilate synthase (EC 4.1.3.27), no gene assigned.
- Anthranilate + 5-Phospho-alpha-D-ribose 1-diphosphate → Diphosphate + N-(5-Phospho-D-ribosyl)anthranilate in the cytosol. Anthranilate phosphoribosyltransferase (EC 2.4.2.18), no gene assigned.
- N-(5-Phospho-D-ribosyl)anthranilate → 1-(2-Carboxyphenylamino)-1-deoxy-D-ribulose 5-phosphate in the cytosol. Phosphoribosylanthranilate isomerase (irreversible) (EC 5.3.1.24), no gene assigned.
- 1-(2-Carboxyphenylamino)-1-deoxy-D-ribulose 5-phosphate + H+ → C'-(3-Indolyl)-glycerol 3-phosphate + CO2 + H2O in the cytosol. Indole-3-glycerol-phosphate synthase (EC 4.1.1.48), no gene assigned.
- C'-(3-Indolyl)-glycerol 3-phosphate + L-Serine → Glyceraldehyde 3-phosphate + H2O + L-Tryptophan in the cytosol. Tryptophan synthase (indoleglycerol phosphate) (EC 4.2.1.20), no gene assigned.
- NAD+ + Quinate → 3-Dehydroquinate + H+ + NADH in the cytosol. Quinate dehydrogenase (EC 1.1.1.24, 1.1.1.282), encoded by k141_56_76.
- NADP+ + Quinate → 3-Dehydroquinate + H+ + NADPH in the cytosol. Quinate dehydrogenase (NADP), encoded by k141_56_76.

Genes: k141_85_120, k141_47_46, k141_47_52, k141_80_85, k141_47_50, k141_47_51, k141_33_60, k141_61_48, k141_77_34, k141_22_12, k141_37_8, k141_47_95, k141_71_6, k141_47_48, k141_47_49, k141_56_76, k141_47_47

Subsystem: Tyrosine, Tryptophan, and Phenylalanine Metabolism